Pyruvate metabolism in Olsenella uli DSM 7084
Subsystem of EMBL GEMs Olsenella uli DSM 7084, a genome-scale metabolic model of Olsenella uli DSM 7084. It holds 10 reactions and 14 genes.
The model file names no subsystems; reactions are grouped by the subsystem or pathway that their identifiers have in BiGG, VMH, KEGG or MetaCyc, so a group may be only a fragment of its pathway.

- Acetate + ATP ⇌ Acetyl phosphate + ADP in the cytosol. Acetate kinase (EC 2.7.2.15), encoded by OLSU_RS04070 [WP_013251681_1].
- Acetyl-CoA + Phosphate ⇌ Acetyl phosphate + CoA in the cytosol. Phosphotransacetylase (EC 2.3.1.8), encoded by pta [WP_013251692_1].
- L-Lactate ⇌ D-Lactate in the cytosol. Lactate racemase (EC 5.1.2.1), no gene assigned.
- D-Lactate + NAD+ ⇌ H+ + NADH + Pyruvate in the cytosol. D-lactate dehydrogenase (EC 1.1.1.28), encoded by OLSU_RS02720 [WP_013251417_1].
- CoA + Pyruvate → Acetyl-CoA + Formate in the cytosol. Pyruvate formate lyase (EC 2.3.1.54), encoded by pflB [WP_013251173_1] or (OLSU_RS00650 [WP_013251010_1] and OLSU_RS06015 [WP_013252060_1]) or (pflB [WP_013251173_1] and pflA [WP_013251174_1]) or (cutC [WP_013251182_1] and cutD [WP_013251183_1]) or (hpdA [WP_013251891_1] and OLSU_RS06015 [WP_013252060_1]).
- Acetaldehyde + CoA + NAD+ ⇌ Acetyl-CoA + H+ + NADH in the cytosol. Acetaldehyde dehydrogenase (acetylating) (EC 1.2.1.10), encoded by OLSU_RS01580 [WP_013251192_1] or adhE [WP_013251667_1].
- Acetyl-CoA + 2 H+ + 2 NADH → CoA + Ethanol + 2 NAD+ in the cytosol. Acetaldehyde dehydrogenase, encoded by adhE [WP_013251667_1].
- Ethanol + NAD+ ⇌ Acetaldehyde + H+ + NADH in the cytosol. Alcohol dehydrogenase (ethanol) (EC 1.1.1.71), encoded by OLSU_RS01605 [WP_013251197_1] or OLSU_RS03320 [WP_013251539_1] or adhE [WP_013251667_1].
- Acetaldehyde + H+ + NADH → Ethanol + NAD+ in the cytosol. Alcohol dehydrogenase  reverse rxn  acetaldehyde   ethanol (EC 1.1.1.71), encoded by OLSU_RS03320 [WP_013251539_1] or adhE [WP_013251667_1].
- Acetate + Succinyl-CoA ⇌ Acetyl-CoA + Succinate in the cytosol. Succinyl-CoA:acetate CoA transferase (EC 2.8.3.18), no gene assigned.